One subsystem of 33025.13 (emmamglass/ProbioticsAndWomensHealth), a genome-scale metabolic model of Phascolarctobacterium faecium: 66 reactions and 47 genes.
The model file names no subsystems; reactions are grouped by the subsystem or pathway that their identifiers have in BiGG, VMH, KEGG or MetaCyc, so a group may be only a fragment of its pathway.
The model names genes by KEGG entries, such as rbn:RBXJA2T_00395. These are probably homologs, not this organism's own genes.

1. Beta-ureidopropionase, EC 3.5.1.6
   H2O + 2 H+ + 3-Ureidopropanoate -> NH3 + beta-Alanine + CO2  (cytosol)
   Genes: rbn:RBXJA2T_00395 or pfac:PFJ30894_01846

2. 3-Ureidoisobutyrate amidohydrolase, EC 3.5.1.6
   3-Ureidoisobutyrate + H2O + 2 H+ -> L-3-Amino-isobutyrate + CO2 + NH3  (cytosol)
   Genes: rbn:RBXJA2T_00395 or pfac:PFJ30894_01846

3. ATP:UDP phosphotransferase, EC 2.7.4.6
   ATP + UDP <-> UTP + ADP  (cytosol)
   Genes: pfac:PFJ30894_01715

4. UTP:cytidine 5'-phosphotransferase, EC 2.7.1.48
   UTP + Cytidine <-> UDP + CMP + H+  (cytosol)
   Genes: abat:CFX1CAM_0174 or pfac:PFJ30894_01838

5. UTP:uridine 5'-phosphotransferase, EC 2.7.1.48
   UTP + Uridine <-> UDP + H+ + UMP  (cytosol)
   Genes: abat:CFX1CAM_0174 or pfac:PFJ30894_01838

6. Rxnqt-4150, EC 3.1.3.5
   H2O + UMP -> Uridine + Phosphate  (cytosol)
   Genes: pfac:PFJ30894_00863 or paea:R70723_02090 or bih:BIP78_1623

7. ITP:uridine 5'-phosphotransferase, EC 2.7.1.48
   ITP + Uridine <-> H+ + IDP + UMP  (cytosol)
   Genes: abat:CFX1CAM_0174 or pfac:PFJ30894_01838

8. ITP:cytidine 5'-phosphotransferase, EC 2.7.1.48
   ITP + Cytidine <-> CMP + H+ + IDP  (cytosol)
   Genes: abat:CFX1CAM_0174 or pfac:PFJ30894_01838

9. dUTP:uridine 5'-phosphotransferase, EC 2.7.1.48
   Uridine + dUTP <-> H+ + UMP + dUDP  (cytosol)
   Genes: abat:CFX1CAM_0174 or pfac:PFJ30894_01838

10. dGTP:uridine 5'-phosphotransferase, EC 2.7.1.48
   dGTP + Uridine <-> H+ + UMP + dGDP  (cytosol)
   Genes: abat:CFX1CAM_0174 or pfac:PFJ30894_01838

11. GTP:uridine 5'-phosphotransferase, EC 2.7.1.48
   GTP + Uridine <-> GDP + H+ + UMP  (cytosol)
   Genes: abat:CFX1CAM_0174 or pfac:PFJ30894_01838

12. dCTP:uridine 5'-phosphotransferase, EC 2.7.1.48
   Uridine + dCTP <-> H+ + UMP + dCDP  (cytosol)
   Genes: abat:CFX1CAM_0174 or pfac:PFJ30894_01838

13. dTTP:uridine 5'-phosphotransferase, EC 2.7.1.48
   Uridine + TTP <-> H+ + UMP + dTDP  (cytosol)
   Genes: abat:CFX1CAM_0174 or pfac:PFJ30894_01838

14. ATP:uridine 5'-phosphotransferase, EC 2.7.1.48
   ATP + Uridine <-> ADP + H+ + UMP  (cytosol)
   Genes: abat:CFX1CAM_0174 or pfac:PFJ30894_01838

15. dATP:uridine 5'-phosphotransferase, EC 2.7.1.48
   dATP + Uridine <-> H+ + UMP + dADP  (cytosol)
   Genes: abat:CFX1CAM_0174 or pfac:PFJ30894_01838

16. Ump Kinase, EC 2.7.4.14, 2.7.4.22, 2.7.4.4
   ATP + H+ + UMP <-> ADP + UDP  (cytosol)
   Genes: pfac:PFJ30894_01639 or pfac:PFJ30894_01552

17. dATP:cytidine 5'-phosphotransferase, EC 2.7.1.48
   dATP + Cytidine <-> CMP + H+ + dADP  (cytosol)
   Genes: abat:CFX1CAM_0174 or pfac:PFJ30894_01838

18. Dtdp Phosphotransferase, EC 2.7.4.6
   dTDP + ATP <-> TTP + ADP  (cytosol)
   Genes: pfac:PFJ30894_01715

19. dTTP:cytidine 5'-phosphotransferase, EC 2.7.1.48
   TTP + Cytidine <-> CMP + H+ + dTDP  (cytosol)
   Genes: abat:CFX1CAM_0174 or pfac:PFJ30894_01838

20. Thymidylate Kinase, EC 2.7.4.12, 2.7.4.13, 2.7.4.9
   ATP + H+ + dTMP <-> ADP + dTDP  (cytosol)
   Genes: pfac:PFJ30894_00385

21. Dcdp Phosphotransferase, EC 2.7.4.6
   dCDP + ATP <-> dCTP + ADP  (cytosol)
   Genes: pfac:PFJ30894_01715

22. dCTP:cytidine 5'-phosphotransferase, EC 2.7.1.48
   dCTP + Cytidine <-> CMP + H+ + dCDP  (cytosol)
   Genes: abat:CFX1CAM_0174 or pfac:PFJ30894_01838

23. 2'-Deoxycytidine diphosphate:oxidized-thioredoxin 2'-oxidoreductase, EC 1.17.4.1
   CDP + trdrd <-> H2O + dCDP + trdox  (cytosol)
   Genes: abi:Aboo_1160

24. dCDP nucleotidohydrolase, EC 3.6.1.12, 3.6.1.6
   H2O + dCDP -> Phosphate + 2 H+ + dCMP  (cytosol)
   Genes: mfol:DXT68_01060

25. 5'-Nucleotidase (Dcmp), EC 3.1.3.-, 3.1.3.5
   dCMP + H2O -> Deoxycytidine + Phosphate  (cytosol)
   Genes: anr:Ana3638_07525 or pfac:PFJ30894_00863 or paea:R70723_02090 or bih:BIP78_1623

26. Deoxycytidine aminohydrolase, EC 3.5.4.14, 3.5.4.5
   H2O + H+ + Deoxycytidine <-> NH3 + Deoxyuridine  (cytosol)
   Genes: dau:Daud_2046 or pfac:PFJ30894_01908

27. deoxyuridine:orthophosphate 2-deoxy-D-ribosyltransferase, EC 2.4.2.1, 2.4.2.23, 2.4.2.3
   Phosphate + Deoxyuridine <-> deoxyribose-1-phosphate + Uracil  (cytosol)
   Genes: pfac:PFJ30894_02102

28. UMP diphosphorylase, EC 2.4.2.9
   Uracil + PRPP -> PPi + H+ + UMP  (cytosol)
   Genes: pfac:PFJ30894_00812 or pfac:PFJ30894_02104

29. Uridine:Phosphate Alpha-D-Ribosyltransferase, EC 2.4.2.2, 2.4.2.3
   Phosphate + Uridine <-> Uracil + Ribose 1-phosphate  (cytosol)
   Genes: pfac:PFJ30894_02102

30. Dcmp Aminohydrolase, EC 3.5.4.12
   H2O + H+ + dCMP <-> NH3 + dUMP  (cytosol)
   Genes: pfac:PFJ30894_00813

31. 5'-Nucleotidase (Dump), EC 3.1.3.5
   dUMP + H2O -> Deoxyuridine + Phosphate  (cytosol)
   Genes: anr:Ana3638_07525 or pfac:PFJ30894_00863 or paea:R70723_02090 or bih:BIP78_1623

32. ATP:dUMP phosphotransferase, EC 2.7.4.4, 2.7.4.9
   ATP + H+ + dUMP <-> ADP + dUDP  (cytosol)
   Genes: pfac:PFJ30894_00385

33. Dudp Phosphotransferase, EC 2.7.4.6
   dUDP + ATP <-> dUTP + ADP  (cytosol)
   Genes: pfac:PFJ30894_01715

34. dUTP:cytidine 5'-phosphotransferase, EC 2.7.1.48
   dUTP + Cytidine <-> CMP + H+ + dUDP  (cytosol)
   Genes: abat:CFX1CAM_0174 or pfac:PFJ30894_01838

35. 2'-Deoxyuridine 5'-diphosphate:oxidized-thioredoxin, EC 1.17.4.1
   UDP + trdrd <-> H2O + dUDP + trdox  (cytosol)
   Genes: abi:Aboo_1160

36. Thioredoxin Reductase (Nadph), EC 1.6.4.5, 1.8.1.9
   trdox + NADPH + H+ <-> trdrd + NADP  (cytosol)
   Genes: pfac:PFJ30894_00076 or mpi:Mpet_0520 or git:C6V83_10585 or pfac:PFJ30894_01005 or pfac:PFJ30894_00389 or emt:CPZ25_015905

37. Dutp Pyrophosphatase, EC 3.6.1.19, 3.6.1.23
   H2O + dUTP -> PPi + 2 H+ + dUMP  (cytosol)
   Genes: pfac:PFJ30894_02232 or pfac:PFJ30894_01699 or ntr:B0W44_04475

38. 5,10-Methylenetetrahydrofolate,Nadph:Dump C-Methyltransferase, EC 2.1.1.148
   5-10-Methylenetetrahydrofolate + dUMP + FADH2 <-> FAD + Tetrahydrofolate + dTMP  (cytosol)
   Genes: pfac:PFJ30894_01033

39. 5'-nucleotidase (dTMP), EC 3.1.3.35, 3.1.3.5
   dTMP + H2O -> Thymidine + Phosphate  (cytosol)
   Genes: anr:Ana3638_07525 or pfac:PFJ30894_00863 or paea:R70723_02090 or bih:BIP78_1623

40. Cytidylate Kinase, EC 2.7.4.14, 2.7.4.25
   ATP + H+ + dCMP <-> ADP + dCDP  (cytosol)
   Genes: pfac:PFJ30894_01639

41. dCTP nucleotidohydrolase, EC 3.6.1.12, 3.6.1.65, 3.6.1.9
   dCTP + H2O -> PPi + 2 H+ + dCMP  (cytosol)
   Genes: mfol:DXT68_01060

42. dGTP:cytidine 5'-phosphotransferase, EC 2.7.1.48
   dGTP + Cytidine <-> CMP + H+ + dGDP  (cytosol)
   Genes: abat:CFX1CAM_0174 or pfac:PFJ30894_01838

43. Cytidine Deaminase, EC 3.5.4.5
   H2O + H+ + Cytidine <-> NH3 + Uridine  (cytosol)
   Genes: dau:Daud_2046 or pfac:PFJ30894_01908

44. Uridine triphosphate pyrophosphohydrolase, EC 3.6.1.19, 3.6.1.8
   H2O + UTP -> PPi + 2 H+ + UMP  (cytosol)
   Genes: tli:Tlie_0772

45. CTP synthase, EC 6.3.4.2
   H2O + ATP + L-Glutamine + UTP -> ADP + Phosphate + L-Glutamate + CTP + 2 H+  (cytosol)
   Genes: pfac:PFJ30894_00004

46. ATP:CDP phosphotransferase, EC 2.7.4.6
   CDP + ATP <-> CTP + ADP  (cytosol)
   Genes: pfac:PFJ30894_01715

47. Ctp Diphosphohydrolase (Diphosphate-Forming), EC 3.6.1.-, 3.6.1.65, 3.6.1.8
   CTP + H2O -> PPi + CMP + 2 H+  (cytosol)
   Genes: tli:Tlie_0772

48. Utp:Ammonia Ligase (Adp-Forming), EC 6.3.4.2
   ATP + NH3 + UTP -> ADP + Phosphate + CTP + 2 H+  (cytosol)
   Genes: pfac:PFJ30894_00004

49. Atp:2'-Deoxy-5-Hydroxymethylcytidine-5'-Diphosphate Phosphotransferase, EC 2.7.4.6
   2'-Deoxy-5-hydroxymethylcytidine-5'-diphosphate + ATP <-> 2'-Deoxy-5-hydroxymethylcytidine-5'-triphosphate + ADP  (cytosol)
   Genes: pfac:PFJ30894_01715

50. ODCase, EC 4.1.1.23
   Orotidylic acid + H+ -> CO2 + UMP  (cytosol)
   Genes: pfac:PFJ30894_01893

51. OPRT, EC 2.4.2.10
   PPi + H+ + Orotidylic acid <-> Orotate + PRPP  (cytosol)
   Genes: pfac:PFJ30894_01892 or acou:A5CBH24_14940

52. (S)-Dihydroorotate:Nad+ Oxidoreductase, EC 1.3.1.14, 1.3.3.2
   NAD + S-Dihydroorotate <-> NADH + H+ + Orotate  (cytosol)
   Genes: mfv:Mfer_1154 or pfac:PFJ30894_01894

53. Cytidine-5'-Monophosphate Phosphohydrolase, EC 3.1.3.5, 3.1.3.91
   H2O + CMP -> Cytidine + Phosphate  (cytosol)
   Genes: pfac:PFJ30894_00863 or paea:R70723_02090 or bih:BIP78_1623

54. ATP:cytidine 5'-phosphotransferase, EC 2.7.1.-, 2.7.1.213, 2.7.1.48
   ATP + Cytidine <-> ADP + CMP + H+  (cytosol)
   Genes: abat:CFX1CAM_0174 or pfac:PFJ30894_01838

55. GTP:cytidine 5'-phosphotransferase, EC 2.7.1.-, 2.7.1.48
   GTP + Cytidine <-> GDP + CMP + H+  (cytosol)
   Genes: abat:CFX1CAM_0174 or pfac:PFJ30894_01838

56. Udpglucose Pyrophosphohydrolase, EC 3.6.1.45, 3.6.1.8, 3.6.1.9
   H2O + UDP-glucose -> Glucose-1-phosphate + 2 H+ + UMP  (cytosol)
   Genes: tli:Tlie_0772

57. 2',3'-Cyclic UMP 3'-nucleotidohydrolase, EC 3.1.4.16
   2',3'-Cyclic UMP + H2O <-> 3'-UMP + H+  (cytosol)
   Genes: paea:R70723_02090

58. 3'-nucleotidase (3'-UMP), EC 3.1.3.6
   H2O + 3'-UMP -> Phosphate + Uridine  (cytosol)
   Genes: paea:R70723_02090

59. 2',3'-Cyclic CMP 3'-nucleotidohydrolase, EC 3.1.4.16
   2',3'-Cyclic CMP + H2O <-> 3'-CMP + H+  (cytosol)
   Genes: paea:R70723_02090

60. 3'-nucleotidase (3'-cMP), EC 3.1.3.6
   H2O + 3'-CMP -> Phosphate + Cytidine  (cytosol)
   Genes: paea:R70723_02090

61. 5-Methylcytosine aminohydrolase, EC 3.5.4.1
   5-Methylcytosine + H2O + H+ <-> Thymine + NH3  (cytosol)
   Genes: pfac:PFJ30894_00127 or loki:Lokiarch_40350

62. Cytosine aminohydrolase, EC 3.5.4.1
   Cytosine + H2O + H+ -> NH3 + Uracil  (cytosol)
   Genes: pfac:PFJ30894_00127 or loki:Lokiarch_40350

63. CARBPSYN-RXN, EC 6.3.5.5
   H2O + 2 ATP + L-Glutamine + H2CO3 -> 2 ADP + Phosphate + L-Glutamate + 2 H+ + Carbamoylphosphate  (cytosol)
   Genes: haxi:HAALTHF_04080n or pfac:PFJ30894_01897 or pfac:PFJ30894_01896

64. ASPCARBTRANS-RXN, EC 2.1.3.2
   L-Aspartate + Carbamoylphosphate -> N-Carbamoyl-L-aspartate + Phosphate + H+  (cytosol)
   Genes: pfac:PFJ30894_01899

65. Dihydroorotase, EC 3.5.2.3
   H+ + N-Carbamoyl-L-aspartate <-> S-Dihydroorotate + H2O  (cytosol)
   Genes: ata:AWN88_03235 or xau:Xaut_0650 or pfac:PFJ30894_01898 or pfac:PFJ30894_02309

66. Cytidylate Kinase, EC 2.7.4.14, 2.7.4.25
   ATP + CMP + H+ <-> ADP + CDP  (cytosol)
   Genes: pfac:PFJ30894_01639

Subsystem: Pyrimidine metabolism